Vitamin B12 metabolism in Escherichia coli TW14425
Subsystem of AGORA2 Escherichia coli TW14425, a genome-scale metabolic model of Escherichia coli TW14425, version 2.01. It holds 20 reactions and 11 genes.

- adenosyl-cobyric acid + 1-Aminopropan-2-ol + ATP → Adenosyl cobinamide + ADP + H+ + phosphate in the cytosol. adenosylcobinamide-phosphate synthase (EC 6.3.1.10), encoded by 913087.3.651.peg.
- Adenosyl cobinamide + ATP → Adenosyl cobinamide phosphate + ADP + H+ in the cytosol. Adenosyl cobinamide kinase (EC 2.7.1.156), encoded by TW14425_RS0122835.
- Adenosyl cobinamide phosphate + GTP + H+ → Adenosine-GDP-cobinamide + Diphosphate in the cytosol. Adenosyl cobinamide phosphate guanyltransferase (EC 2.7.1.156), encoded by 913087.3.4566_35.peg.
- Adenosine-GDP-cobinamide + N1-(alpha-D-ribosyl)-5,6-dimethylbenzimidazole → Adenosylcobalamin + GMP + H+ in the cytosol. Adenosylcobalamin 5-phosphate synthase (EC 3.1.3.73), encoded by 913087.3.4565_37.peg.
- ATP + Cob(I)alamin + H+ ⇌ Adenosylcobalamin + triphosphate(5-) in the cytosol. cob(I)alamin adenosyltransferase (EC 2.5.1.17), no gene assigned.
- ATP + Cobinamide + H+ ⇌ Adenosyl cobinamide + triphosphate(5-) in the cytosol. Cobinamide adenyltransferase (EC 2.5.1.17), encoded by TW14425_RS0102210.
- Adenosyl cobinamide + GTP → Adenosyl cobinamide phosphate + GDP + H+ in the cytosol. Adenosyl cobinamide kinase (GTP) (EC 2.7.1.156), encoded by TW14425_RS0122835.
- adenosyl-cobyric acid + D-1-Aminopropan-2-ol O-phosphate + ATP → Adenosyl cobinamide phosphate + ADP + H+ + phosphate in the cytosol. adenosylcobinamide-phosphate synthase (EC 6.3.1.10), encoded by 913087.3.651.peg.
- S-Adenosyl-L-methionine + cobalt-precorrin 4 → S-Adenosyl-L-homocysteine + cobalt-precorrin 5 + H+ in the cytosol. precorrin-4 C11-methyltransferase (EC 2.1.1.133), no gene assigned.
- S-Adenosyl-L-methionine + Precorrin 1 ⇌ S-Adenosyl-L-homocysteine + dihydrosirohydrochlorin in the cytosol. S adenosyl L methionine precorrin 1 C methyltransferase, encoded by TW14425_RS0107225.
- S-Adenosyl-L-methionine + Uroporphyrinogen III ⇌ S-Adenosyl-L-homocysteine + H+ + Precorrin 1 in the cytosol. S adenosyl L methionine uroporphyrinogen III C methyltransferase, encoded by TW14425_RS0107225.
- dihydrosirohydrochlorin + NAD+ → H+ + NADH + sirohydrochlorin in the cytosol. sirohydrochlorin dehydrogenase (NAD) (EC 1.3.1.76, 2.1.1.107), encoded by 913087.3.1454_1.peg or 913087.3.1454_1.peg.
- Fe2+ + sirohydrochlorin → 3 H+ + Siroheme in the cytosol. sirohydrochlorin ferrochelatase (EC 2.1.1.107, 1.3.1.76, 4.99.1.4), encoded by TW14425_RS0107225.
- S-Adenosyl-L-methionine + cobalt-precorrin 5 + H2O → Acetaldehyde + S-Adenosyl-L-homocysteine + cobalt-precorrin 6 + H+ in the cytosol. precorrin-5 C1-methyltransferase (EC 2.1.1.-), no gene assigned.
- 2 S-Adenosyl-L-methionine + Coproporphyrinogen III → 2 CO2 + 2 5-Deoxyadenosine + 2 L-methionine + Protoporphyrinogen IX in the cytosol. Oxygen Independent coproporphyrinogen-III oxidase (EC 1.3.99.22), encoded by TW14425_RS0121230.
- 3 Fumarate + Protoporphyrinogen IX → Protoporphyrin + 3 Succinate in the cytosol. protoporphyrinogen oxidase (anaerobic) (EC 1.3.3.4), encoded by TW14425_RS0122325.
- 2 Cob(II)yrinate a,c diamide + NADH → 2 Cob(I)yrinate a,c diamide + H+ + NAD+ in the cytosol. cob(II)yrinic acid a,c-diamide reductase (EC 1.16.8.1), no gene assigned.
- ATP + Cob(I)yrinate a,c diamide + H+ → Adenosyl cobyrinate diamide + triphosphate(5-) in the cytosol. cob(I)yrinic acid a,c-diamide adenosyltransferase (EC 2.5.1.17), encoded by 913087.3.444_29.peg.
- ATP + L-threonine → ADP + H+ + L-Threonine O-3-phosphate in the cytosol. L threonine kinase (EC 2.7.1.177), no gene assigned.
- N1-(5-Phospho-alpha-D-ribosyl)-5,6-dimethylbenzimidazole + H2O → phosphate + N1-(alpha-D-ribosyl)-5,6-dimethylbenzimidazole in the cytosol. alpha-ribazole 5-phosphate phosphatase (EC 3.1.3.-), encoded by TW14425_RS0113845.

Genes: 913087.3.4566_35.peg, 913087.3.651.peg, TW14425_RS0122835, 913087.3.4565_37.peg, TW14425_RS0102210, TW14425_RS0121230, 913087.3.444_29.peg, TW14425_RS0107225, TW14425_RS0122325, TW14425_RS0113845, 913087.3.1454_1.peg